Lactobacillus amylovorus DSM 20531 (Tjmoutinho/Lactobacillus): Ubiquinone and other terpenoid-quinone biosynthesis
Organism: Lactobacillus amylovorus DSM 20531
7 reactions and 2 genes.
The model file names no subsystems; reactions are grouped by the subsystem or pathway that their identifiers have in BiGG, VMH, KEGG or MetaCyc, so a group may be only a fragment of its pathway.

1. L-Tyrosine:2-oxoglutarate aminotransferase (rxn00527_c), EC 2.6.1.1, 2.6.1.5, 2.6.1.57
   2-Oxoglutarate + L-Tyrosine <-> L-Glutamate + p-hydroxyphenylpyruvate  (cytosol)
   Genes: 1423723_._12_._peg_._1671 or 1423723_._12_._peg_._1912

2. S-adenosyl-L-methionine:3-(all-trans-octaprenyl)benzene-1,2-diol 2-O-methyltransferase (rxn03395_c), EC 2.1.1.222
   S-Adenosyl-L-methionine + 2-Octaprenyl-6-hydroxyphenol -> S-Adenosyl-homocysteine + H+ + 2-Octaprenyl-6-methoxyphenol  (cytosol)

3. rxn03397_c, EC 2.1.1.201
   S-Adenosyl-L-methionine + 2-Octaprenyl-6-methoxy-1,4-benzoquinone -> S-Adenosyl-homocysteine + H+ + 2-Octaprenyl-3-methyl-6-methoxy-1,4-benzoquinone  (cytosol)

4. 2-Octaprenyl-3-methyl-6-methoxy-1,4-benzoquinone ,NADPH2:oxygen oxidoreductase (rxn04139_c), EC 1.14.13.-
   NADPH + O2 + H+ + 2-Octaprenyl-3-methyl-6-methoxy-1,4-benzoquinone -> H2O + NADP + 2-Octaprenyl-3-methyl-5-hydroxy-6-methoxy-1,4-benzoquinone  (cytosol)

5. 3-demethylubiquinone-9 3-o-methyltransferase (rxn11946_c), EC 2.1.1.64
   S-Adenosyl-L-methionine + 2-Octaprenyl-3-methyl-5-hydroxy-6-methoxy-1,4-benzoquinone -> S-Adenosyl-homocysteine + H+ + Ubiquinone-8  (cytosol)

6. all-trans-octaprenyl-diphosphate:4-hydroxybenzoate 3-octaprenyltransferase (rxn03893_c), EC 2.5.1.-, 2.5.1.39
   4-Hydroxybenzoate + Farnesylfarnesylgeraniol -> PPi + H+ + 3-Octaprenyl-4-hydroxybenzoate  (cytosol)

7. 3-octaprenyl-4-hydroxybenzoate carboxy-lyase (rxn03393_c), EC 4.1.1.-
   H+ + 3-Octaprenyl-4-hydroxybenzoate -> CO2 + 2-Octaprenylphenol  (cytosol)